AGORA2 Eubacterium rectale ERR2230060, a genome-scale metabolic model of Eubacterium rectale ERR2230060: subsystems with one or two reactions

Beta-alanine metabolism
- L-aspartate + H+ → beta-alanine + CO2 in the cytosol. Aspartate 1-Decarboxylase (EC 4.1.1.11, 4.1.1.15), encoded by ERR2230060.contigs.RAST.CDS.3456.

Biotin metabolism
- Holocarboxylase (biotin covalent bound to Lys residue of apoC) + ATP + Bicarbonate → ADP + Carboxybiotin-carboxyl-carrier protein + H+ + phosphate in the cytosol. biotin-carboxyl-carrier-protein:carbon-dioxide ligase (ADP-forming), encoded by unknown genes and ERR2230060.contigs.RAST.CDS.1701.
- S-Adenosyl-L-methionine + Dethiobiotin + Sulfur → Biotin + 5-Deoxyadenosine + H+ + L-methionine in the cytosol. Biotin synthase (EC 2.8.1.6), encoded by ERR2230060.contigs.RAST.CDS.931.

Benzoate degradation
- 2-Carboxy-2,5-dihydro-5-oxofuran-2-acetate + H+ → 5-Oxo-4,5-dihydrofuran-2-acetate + CO2 in the cytosol. 4-carboxymuconolactone decarboxylase (EC 4.1.1.44), encoded by ERR2230060.contigs.RAST.CDS.113.

Nucleotide sugar metabolism
- dTTP + D-Glucose 1-phosphate + H+ → dTDP-glucose(2-) + Diphosphate in the cytosol. Glucose-1-Phosphate Thymidylyltransferase (EC 2.7.7.24), encoded by ERR2230060.contigs.RAST.CDS.3166.
- dTDP-glucose(2-) → dTDP-4-dehydro-6-deoxy-alpha-D-glucose(2-) + H2O in the cytosol. DTDPglucose 4, 6-Dehydratase (EC 4.2.1.46), encoded by ERR2230060.contigs.RAST.CDS.3188 or ERR2230060.contigs.RAST.CDS.3167.

Lipopolysaccharide biosynthesis
- phosphate + Sucrose ⇌ D-Fructose + D-Glucose 1-phosphate in the cytosol. Glucosyltransferase IV, reversible (EC 2.4.1.-), encoded by ERR2230060.contigs.RAST.CDS.573.
- dTDP-4-dehydro-6-deoxy-L-mannose(2-) + H+ + NADPH ⇌ dTDP-L-rhamnose + NADP+ in the cytosol. dTDP-4-dehydrorhamnose reductase, reversible (EC 1.1.1.133), encoded by ERR2230060.contigs.RAST.CDS.3168.

tRNA Charging
- L-Glutamyl-tRNA(Glu) + H+ + NADPH → L-Glutamate 1-semialdehyde + NADP+ + tRNA (Glu) in the cytosol. glutamyl-tRNA reductase (EC 1.2.1.70), no gene assigned.
- ATP + L-glutamate + tRNA (Glu) → AMP + L-Glutamyl-tRNA(Glu) + Diphosphate in the cytosol. Glutamyl-tRNA synthetase (EC 6.1.1.17), encoded by ERR2230060.contigs.RAST.CDS.3292.

Miscellaneous
- CO2 + H2O ⇌ H+ + Bicarbonate in the cytosol. Carboxylic Acid Dissociation (EC 4.2.1.1), no gene assigned.

Biosynthesis of siderophore group nonribosomal peptides
- H2O + Isochorismate → 2,3-Dihydro-2,3-dihydroxybenzoate + Pyruvate in the cytosol. isochorismatase (EC 3.3.2.1), encoded by ERR2230060.contigs.RAST.CDS.2949.
- Isochorismate → Pyruvate + Salicylic acid, o-Hydroxybenzoic acid in the cytosol. Isochorismate pyruvate-lyase (salicylate-forming) (EC 4.1.99.-), encoded by ERR2230060.contigs.RAST.CDS.1648.

Inositol phosphate metabolism
- myo-inositol + NAD+ → 2-Inosose + H+ + NADH in the cytosol. inositol 2 dehydrogenase (EC 1.1.1.18), encoded by ERR2230060.contigs.RAST.CDS.684.

Naphthalene degradation
- 2-Methylnaphthalene + Fumarate → Naphthyl-2-methyl-succinic acid in the cytosol. Spore photoproduct lyase (EC 4.1.99.-), encoded by ERR2230060.contigs.RAST.CDS.1648.

Oxidative phosphorylation
- H2O + Diphosphate → H+ + 2 phosphate in the cytosol. Inorganic Diphosphatase (EC 3.6.1.1), encoded by ERR2230060.contigs.RAST.CDS.1135.

Selenoamino acid metabolism
- ATP + H2O + Selenide → AMP + phosphate + Selenophosphate in the cytosol. Selenophosphate Synthase (EC 2.7.9.3), encoded by ERR2230060.contigs.RAST.CDS.837.

ROS detoxification
- Hydrogen peroxide + Reduced thioredoxin → 2 H2O + Oxidized thioredoxin in the cytosol. hydrogen peroxide reductase (thioredoxin) (EC 1.11.1.7), encoded by ERR2230060.contigs.RAST.CDS.263 or ERR2230060.contigs.RAST.CDS.2875 or ERR2230060.contigs.RAST.CDS.2782.